One subsystem of Path2Models BMID000000141673, a genome-scale metabolic model of Brucella abortus A13334: 1 reaction and 2 genes.
The model assigns no subsystems; reactions are grouped by the KEGG pathway of their KEGG reaction, so a group may be only a fragment of its pathway. Arrows are two-way because the pipeline did not curate directions.

1. dTDPglucose 4,6-hydro-lyase, EC 4.2.1.46
   H2O + dTDP-4-dehydro-6-deoxy-alpha-D-glucose <=> dTDP-alpha-D-glucose  (intracellular)
   Genes: BAA13334_II00844 or BAA13334_II01315

Genes: BAA13334_II00844, BAA13334_II01315

Subsystem: Polyketide sugar unit biosynthesis